Cysteine metabolism in Komagataella pastoris
Subsystem of Pichia pastoris genome-scale metabolic model (EricAntonGarcia/AlgorithmsRPP), a genome-scale metabolic model of Komagataella pastoris. It holds 9 reactions and 8 genes.

1. cysteine synthase (CYSSm), EC 2.5.1.47, 2.5.1.65
   o-acetyl-l-serine + hydrogen sulfide -> h+ + acetate + l-cysteine  (mitochondria)
   Genes: PAS_chr2-1_0862

2. L-serine hydro-lyase (adding hydrogen sulfide, L-cysteine-forming) (CYSTH2SS), EC 4.2.1.22
   l-serine + hydrogen sulfide -> H2O + l-cysteine  (cytosol)
   Genes: PAS_chr2-2_0137

3. cysteine oxidase (CYSO), EC 1.13.11.20
   oxygen + l-cysteine -> h+ + 3-sulfino-l-alanine  (cytosol)
   Genes: PAS_chr2-2_0322

4. 3-sulfino-alanine transaminase (irreversible) (3SALATAi), EC 2.6.1.1
   2-oxoglutarate + 3-sulfino-l-alanine -> l-glutamate + 3-sulfinylpyruvate  (cytosol)
   Genes: PAS_chr1-1_0200 or PAS_chr4_0974

5. 3-sulfinopyruvate hydrolase (spotaneous reaction) (3SPYRSP), EC 3.13.1
   H2O + 3-sulfinylpyruvate -> h+ + pyruvate + sulfite  (cytosol)

6. 5-(methylthio)-2,3-dioxopentyl-phosphate phosphohydrolase (isomerizing) (DKMPPDa), EC 3.1.3.77
   H2O + 2,3-diketo-5-methylthio-1-phosphopentane -> h+ + phosphate + 1,2-dihydroxy-5-(methylthio)pent-1-en-3-one  (cytosol)
   Genes: PAS_chr2-2_0446

7. 1,2-dihydroxy-5-(methylthio)pent-1-en-3-one:oxygen oxidoreductase (DKMPPDb), EC 1.13.11.54
   oxygen + 1,2-dihydroxy-5-(methylthio)pent-1-en-3-one -> h+ + formate + 2-keto-4-methylthiobutyrate  (cytosol)
   Genes: PAS_chr2-1_0422

8. 3-sulfolactate:NAD+ oxidoreductase (SLD), EC 1.1.1.272
   h+ + NADH + 3-sulfopyruvate <-> nad+ + 3-sulfolactate  (cytosol)
   Genes: PAS_chr2-1_0360

9. serine O-acetyltransferase (SERAT), EC 2.3.1.30
   l-serine + acetyl-coa -> CoA + o-acetyl-l-serine  (cytosol)

Genes: PAS_chr1-1_0200, PAS_chr4_0974, PAS_chr2-2_0322, PAS_chr2-1_0862, PAS_chr2-2_0137, PAS_chr2-1_0422, PAS_chr2-2_0446, PAS_chr2-1_0360